Pathway: Lipoic acid metabolism - Geobacillus sp. 12AMOR1
KEGG pathway gea00785
Organism: Geobacillus sp. 12AMOR1 (Prokaryotes > Bacteria > Bacilli > Geobacillus)
The steps and any description are KEGG's general ones. This genome's genes are matched to them by orthology.
Class: Metabolism > Metabolism of cofactors and vitamins

## Pyruvate oxidation, pyruvate => acetyl-CoA (module M00307, complete in this genome)
1) Pyruvate + Thiamin diphosphate => 2-(alpha-Hydroxyethyl)thiamine diphosphate. Pyruvate + Thiamin diphosphate <=> 2-(alpha-Hydroxyethyl)thiamine diphosphate + CO2 (R00014, EC 1.2.4.1). Catalysed by pyruvate dehydrogenase E1 component subunit alpha: pdhA_1 (GARCT_01077), pdhA_2 (GARCT_03253); pyruvate dehydrogenase E1 component subunit beta: pdhB_1 (GARCT_01078), pdhB_2 (GARCT_03252).
2) 2-(alpha-Hydroxyethyl)thiamine diphosphate + Enzyme N6-(lipoyl)lysine <=> [Dihydrolipoyllysine-residue acetyltransferase] S-acetyldihydrolipoyllysine + Thiamin diphosphate (R03270, EC 1.2.4.1). Catalysed by pyruvate dehydrogenase E1 component subunit alpha: pdhA_1, pdhA_2; pyruvate dehydrogenase E1 component subunit beta: pdhB_1, pdhB_2.
3) [Dihydrolipoyllysine-residue acetyltransferase] S-acetyldihydrolipoyllysine => Acetyl-CoA + Enzyme N6-(dihydrolipoyl)lysine. Acetyl-CoA + Enzyme N6-(dihydrolipoyl)lysine <=> CoA + [Dihydrolipoyllysine-residue acetyltransferase] S-acetyldihydrolipoyllysine (R02569, EC 2.3.1.12). Catalysed by pyruvate dehydrogenase E2 component (dihydrolipoyllysine-residue acetyltransferase): pdhC_1 (GARCT_01079), pdhC_3 (GARCT_03254).
* Alternative to steps 1-3: Pyruvate => Acetyl-CoA. Pyruvate + CoA + NAD+ <=> Acetyl-CoA + CO2 + NADH + H+ (R00209, EC 1.2.1.104). Catalysed by pyruvate dehydrogenase E1 component subunit alpha: pdhA_1, pdhA_2; pyruvate dehydrogenase E1 component subunit beta: pdhB_1, pdhB_2; dihydrolipoyl dehydrogenase: pdhD (GARCT_01080), lpd (GARCT_02358); pyruvate dehydrogenase E2 component (dihydrolipoyllysine-residue acetyltransferase): pdhC_1, pdhC_3.
4) Enzyme N6-(dihydrolipoyl)lysine <=> Enzyme N6-(lipoyl)lysine. Enzyme N6-(dihydrolipoyl)lysine + NAD+ <=> Enzyme N6-(lipoyl)lysine + NADH + H+ (R07618, EC 1.8.1.4). Catalysed by dihydrolipoyl dehydrogenase: pdhD, lpd.

## Glycine cleavage system (module M00621, complete in this genome)
1) Glycine + Lipoylprotein <=> [Protein]-S8-aminomethyldihydrolipoyllysine + CO2 (R03425, EC 1.4.4.2). Catalysed by glycine cleavage system P protein (glycine dehydrogenase) subunit 1: gcvPA (GARCT_02404); glycine cleavage system P protein (glycine dehydrogenase) subunit 2: gcvPB (GARCT_02403).
2) [Protein]-S8-aminomethyldihydrolipoyllysine + Tetrahydrofolate <=> Dihydrolipoylprotein + 5,10-Methylenetetrahydrofolate + Ammonia (R04125, EC 2.1.2.10). Catalysed by glycine cleavage system T protein (aminomethyltransferase): gcvT (GARCT_02405).
3) Dihydrolipoylprotein <=> Lipoylprotein. Dihydrolipoylprotein + NAD+ <=> Lipoylprotein + NADH + H+ (R03815, EC 1.8.1.4). Catalysed by dihydrolipoyl dehydrogenase: pdhD, lpd.
4) From the substrate of step 2: Glycine + Tetrahydrofolate => Ammonia + 5,10-Methylenetetrahydrofolate. Glycine + Tetrahydrofolate + NAD+ <=> 5,10-Methylenetetrahydrofolate + Ammonia + CO2 + NADH + H+ (R01221, EC 1.4.1.27). Catalysed by glycine cleavage system P protein (glycine dehydrogenase) subunit 1: gcvPA; glycine cleavage system P protein (glycine dehydrogenase) subunit 2: gcvPB; dihydrolipoyl dehydrogenase: pdhD, lpd; glycine cleavage system T protein (aminomethyltransferase): gcvT; glycine cleavage system H protein: gcvH (GARCT_03046).

## Lipoic acid biosynthesis, animals and bacteria, octanoyl-ACP => dihydrolipoyl-H => dihydrolipoyl-E2 (module M00883, complete in this genome)
1) Octanoyl-[acp] => [Glycine cleavage system H]-N6-octanoyl-L-lysine. Octanoyl-[acp] + Glycine cleavage system H <=> [Glycine cleavage system H]-N6-octanoyl-L-lysine + Acyl-carrier protein (R12428, EC 2.3.1.181). Catalysed by lipoyl(octanoyl) transferase: lipM (GARCT_02400).
2) [Glycine cleavage system H]-N6-octanoyl-L-lysine => Dihydrolipoylprotein. [Glycine cleavage system H]-N6-octanoyl-L-lysine + [Fe-S] cluster scaffold protein carrying a [4Fe-4S]2+ cluster + 2 S-Adenosyl-L-methionine + 2 Reduced [2Fe-2S] ferredoxin + 8 H+ <=> Dihydrolipoylprotein + [Fe-S] cluster scaffold protein + 2 Hydrogen sulfide + 4 Fe2+ + 2 L-Methionine + 2 5'-Deoxyadenosine + 2 Oxidized [2Fe-2S] ferredoxin (R12424, EC 2.8.1.8). Catalysed by lipoyl synthase: lipA (GARCT_03008).
3) Dihydrolipoylprotein => Enzyme N6-(dihydrolipoyl)lysine. Dihydrolipoylprotein + Lipoyl-carrier protein E2 <=> Glycine cleavage system H + Enzyme N6-(dihydrolipoyl)lysine (R12432, EC 2.3.1.204). Catalysed by lipoyl-[GcvH]:protein N-lipoyltransferase: lipL (GARCT_03398).

## Further reactions
* [Lipoyl-carrier protein E2]-N6-octanoyl-L-lysine => Enzyme N6-(dihydrolipoyl)lysine. [Lipoyl-carrier protein E2]-N6-octanoyl-L-lysine + [Fe-S] cluster scaffold protein carrying a [4Fe-4S]2+ cluster + 2 S-Adenosyl-L-methionine + 2 Reduced [2Fe-2S] ferredoxin + 8 H+ <=> Enzyme N6-(dihydrolipoyl)lysine + [Fe-S] cluster scaffold protein + 2 Hydrogen sulfide + 4 Fe2+ + 2 L-Methionine + 2 5'-Deoxyadenosine + 2 Oxidized [2Fe-2S] ferredoxin (R12423, EC 2.8.1.8). Catalysed by lipoyl synthase: lipA.
* Links Enzyme N6-(dihydrolipoyl)lysine + 2-Methylpropanoyl-CoA and [Dihydrolipoyllysine-residue (2-methylpropanoyl)transferase] S-(2-methylpropanoyl)dihydrolipoyllysine. 2-Methylpropanoyl-CoA + Enzyme N6-(dihydrolipoyl)lysine <=> CoA + [Dihydrolipoyllysine-residue (2-methylpropanoyl)transferase] S-(2-methylpropanoyl)dihydrolipoyllysine (R02662, EC 2.3.1.168). Catalysed by 2-oxoisovalerate dehydrogenase E2 component (dihydrolipoyl transacylase): pdhC_2 (GARCT_02355).
* Links Enzyme N6-(dihydrolipoyl)lysine + (S)-2-Methylbutanoyl-CoA and [Dihydrolipoyllysine-residue (2-methylpropanoyl)transferase] S-(2-methylbutanoyl)dihydrolipoyllysine. (S)-2-Methylbutanoyl-CoA + Enzyme N6-(dihydrolipoyl)lysine <=> CoA + [Dihydrolipoyllysine-residue (2-methylpropanoyl)transferase] S-(2-methylbutanoyl)dihydrolipoyllysine (R03174, EC 2.3.1.168). Catalysed by 2-oxoisovalerate dehydrogenase E2 component (dihydrolipoyl transacylase): pdhC_2.
* Links Enzyme N6-(dihydrolipoyl)lysine + 3-Methylbutanoyl-CoA and [Dihydrolipoyllysine-residue (2-methylpropanoyl)transferase] S-(3-methylbutanoyl)dihydrolipoyllysine. 3-Methylbutanoyl-CoA + Enzyme N6-(dihydrolipoyl)lysine <=> CoA + [Dihydrolipoyllysine-residue (2-methylpropanoyl)transferase] S-(3-methylbutanoyl)dihydrolipoyllysine (R04097, EC 2.3.1.168). Catalysed by 2-oxoisovalerate dehydrogenase E2 component (dihydrolipoyl transacylase): pdhC_2.
* 2-Oxoglutarate + Thiamin diphosphate => 3-Carboxy-1-hydroxypropyl-ThPP. 2-Oxoglutarate + Thiamin diphosphate <=> 3-Carboxy-1-hydroxypropyl-ThPP + CO2 (R00621, EC 1.2.4.2). Catalysed by 2-oxoglutarate dehydrogenase E1 component: odhA (GARCT_01044).
* 3-Carboxy-1-hydroxypropyl-ThPP + Enzyme N6-(lipoyl)lysine <=> [Dihydrolipoyllysine-residue succinyltransferase] S-succinyldihydrolipoyllysine + Thiamin diphosphate (R03316, EC 1.2.4.2). Catalysed by 2-oxoglutarate dehydrogenase E1 component: odhA.
* Links Thiamin diphosphate + 3-Methyl-2-oxobutanoic acid and 2-Methyl-1-hydroxypropyl-ThPP. 3-Methyl-2-oxobutanoic acid + Thiamin diphosphate <=> 2-Methyl-1-hydroxypropyl-ThPP + CO2 (R07599, EC 1.2.4.4). Catalysed by 2-oxoisovalerate dehydrogenase E1 component subunit alpha: bfmBAA (GARCT_02357); 2-oxoisovalerate dehydrogenase E1 component subunit beta: bfmBAB (GARCT_02356).
* Links 2-Methyl-1-hydroxypropyl-ThPP + Enzyme N6-(lipoyl)lysine and Thiamin diphosphate + [Dihydrolipoyllysine-residue (2-methylpropanoyl)transferase] S-(2-methylpropanoyl)dihydrolipoyllysine. 2-Methyl-1-hydroxypropyl-ThPP + Enzyme N6-(lipoyl)lysine <=> [Dihydrolipoyllysine-residue (2-methylpropanoyl)transferase] S-(2-methylpropanoyl)dihydrolipoyllysine + Thiamin diphosphate (R07600, EC 1.2.4.4). Catalysed by 2-oxoisovalerate dehydrogenase E1 component subunit alpha: bfmBAA; 2-oxoisovalerate dehydrogenase E1 component subunit beta: bfmBAB.
* Links Thiamin diphosphate + 4-Methyl-2-oxopentanoate and 3-Methyl-1-hydroxybutyl-ThPP. 4-Methyl-2-oxopentanoate + Thiamin diphosphate <=> 3-Methyl-1-hydroxybutyl-ThPP + CO2 (R07601, EC 1.2.4.4). Catalysed by 2-oxoisovalerate dehydrogenase E1 component subunit alpha: bfmBAA; 2-oxoisovalerate dehydrogenase E1 component subunit beta: bfmBAB.
* Links 3-Methyl-1-hydroxybutyl-ThPP + Enzyme N6-(lipoyl)lysine and Thiamin diphosphate + [Dihydrolipoyllysine-residue (2-methylpropanoyl)transferase] S-(3-methylbutanoyl)dihydrolipoyllysine. 3-Methyl-1-hydroxybutyl-ThPP + Enzyme N6-(lipoyl)lysine <=> [Dihydrolipoyllysine-residue (2-methylpropanoyl)transferase] S-(3-methylbutanoyl)dihydrolipoyllysine + Thiamin diphosphate (R07602, EC 1.2.4.4). Catalysed by 2-oxoisovalerate dehydrogenase E1 component subunit alpha: bfmBAA; 2-oxoisovalerate dehydrogenase E1 component subunit beta: bfmBAB.
* Links Thiamin diphosphate + (S)-3-Methyl-2-oxopentanoic acid and 2-Methyl-1-hydroxybutyl-ThPP. (S)-3-Methyl-2-oxopentanoic acid + Thiamin diphosphate <=> 2-Methyl-1-hydroxybutyl-ThPP + CO2 (R07603, EC 1.2.4.4). Catalysed by 2-oxoisovalerate dehydrogenase E1 component subunit alpha: bfmBAA; 2-oxoisovalerate dehydrogenase E1 component subunit beta: bfmBAB.
* Links 2-Methyl-1-hydroxybutyl-ThPP + Enzyme N6-(lipoyl)lysine and Thiamin diphosphate + [Dihydrolipoyllysine-residue (2-methylpropanoyl)transferase] S-(2-methylbutanoyl)dihydrolipoyllysine. 2-Methyl-1-hydroxybutyl-ThPP + Enzyme N6-(lipoyl)lysine <=> [Dihydrolipoyllysine-residue (2-methylpropanoyl)transferase] S-(2-methylbutanoyl)dihydrolipoyllysine + Thiamin diphosphate (R07604, EC 1.2.4.4). Catalysed by 2-oxoisovalerate dehydrogenase E1 component subunit alpha: bfmBAA; 2-oxoisovalerate dehydrogenase E1 component subunit beta: bfmBAB.
* [Dihydrolipoyllysine-residue succinyltransferase] S-glutaryldihydrolipoyllysine => Enzyme N6-(dihydrolipoyl)lysine + Glutaryl-CoA. Glutaryl-CoA + Enzyme N6-(dihydrolipoyl)lysine <=> CoA + [Dihydrolipoyllysine-residue succinyltransferase] S-glutaryldihydrolipoyllysine (R02571, EC 2.3.1.61). Catalysed by 2-oxoglutarate dehydrogenase E2 component (dihydrolipoamide succinyltransferase): odhB (GARCT_01045).
* [Dihydrolipoyllysine-residue succinyltransferase] S-succinyldihydrolipoyllysine => Succinyl-CoA + Enzyme N6-(dihydrolipoyl)lysine. Succinyl-CoA + Enzyme N6-(dihydrolipoyl)lysine <=> CoA + [Dihydrolipoyllysine-residue succinyltransferase] S-succinyldihydrolipoyllysine (R02570, EC 2.3.1.61). Catalysed by 2-oxoglutarate dehydrogenase E2 component (dihydrolipoamide succinyltransferase): odhB.

## Modules complete in this genome
* Glycine cleavage system (M00621)
* Pyruvate oxidation, pyruvate => acetyl-CoA (M00307)
* Lipoic acid biosynthesis, animals and bacteria, octanoyl-ACP => dihydrolipoyl-H => dihydrolipoyl-E2 (M00883)
